SRR9206191.asm1 (Gibbons-Lab/2021_microbiome_course_data): Reactions with no subsystem
Organism: an organism or community that the file does not name
45 reactions and 34 genes.

- Nicotinamide adenine dinucleotide - reduced + Phenylacetaldehyde <=> Nicotinamide adenine dinucleotide + Phenylethyl alcohol in the cytosol. Aryl alcohol dehydrogenase, encoded by k141_82_82.
- 3'-Phosphoadenylylselenate + Reduced thioredoxin => 2 H+ + Adenosine 3',5'-bisphosphate + Selenite + Oxidized thioredoxin in the cytosol. Phosphoadenylyl selenate reductase  thioredoxin, encoded by k141_90_32 or k141_93_45.
- 5-amino-1-(5-phospho-D-ribosyl)imidazole + S-Adenosyl-L-methionine => 4-Amino-2-methyl-5-phosphomethylpyrimidine + Carbon monoxide + 5'-Deoxyadenosine + Formate + H+ + L-Methionine in the cytosol. Phosphomethylpyrimidine synthase, encoded by k141_38_160.
- 4-Amino-2-methyl-5-phosphomethylpyrimidine + ATP => 2-Methyl-4-amino-5-hydroxymethylpyrimidine diphosphate + ADP + H+ in the cytosol. 4-amino-5-hydroxymethyl-2-methylpyrimidine 5-phosphotransferase (ATP), no gene assigned.
- 0.000223 10-Formyltetrahydrofolate + 0.513689 L-Alanine + 0.000223 S-Adenosyl-L-methionine + 0.295792 L-Arginine + 0.241055 L-Asparagine + 0.241055 L-Aspartate + 54.1248 ATP + 0.005205 Calcium + 0.005205 Chloride + 0.000576 Coenzyme A + 0.0001 Co2+ + 0.133508 CTP + 0.000709 Copper + 0.09158 L-Cysteine + 0.026166 DATP + 0.027017 DCTP + 0.027017 DGTP + 0.026166 DTTP + 0.000223 Flavin adenine dinucleotide oxidized + 0.006715 Fe2+ + 0.007808 Iron (Fe3+) + 0.26316 L-Glutamine + 0.26316 L-Glutamate + 0.612638 Glycine + 0.215096 GTP + 48.6015 H2O + 0.094738 L-Histidine + 0.290529 L-Isoleucine + 0.195193 Potassium + 0.450531 L-Leucine + 0.343161 L-Lysine + 0.153686 L-Methionine + 0.008675 Magnesium + 0.000223 5,10-Methylenetetrahydrofolate + 0.000691 Manganese + 0.0001 Menaquinol 8 + 0.001831 Nicotinamide adenine dinucleotide + 0.000447 Nicotinamide adenine dinucleotide phosphate + 0.185265 L-Phenylalanine + 0.221055 L-Proline + 0.000223 Pyridoxal 5'-phosphate + 0.000223 Riboflavin C17H20N4O6 + 0.215792 L-Serine + 0.004338 Sulfate + 0.000223 5,6,7,8-Tetrahydrofolate + 0.000223 Thiamine diphosphate + 0.253687 L-Threonine + 0.056843 L-Tryptophan + 0.137896 L-Tyrosine + 0.1 Undecaprenyl-diphospho-N-acetylmuramoyl-(N-acetylglucosamine)-L-ala-D-glu-meso-2,6-diaminopimeloyl-D-ala-D-ala + 0.144104 UTP + 0.423162 L-Valine + 0.000341 Zinc => 53.95 ADP + 53.95 H+ + 53.9457 Phosphate + 0.773903 Diphosphate in the cytosol. Biomass reaction, no gene assigned.
- Chorismate + Ammonia => Anthranilate + H2O + Pyruvate in the cytosol. Anthranilate synthase (NH3), encoded by k141_76_4 and k141_76_5.
- 2 H+ + Pyruvate + Thiamine diphosphate => 2-(alpha-Hydroxyethyl)thiamine diphosphate + CO2 in the cytosol. Pyruvate acetaldehydetransferase (decarboxylating), encoded by k141_21_42 and k141_32_58.
- 2-(alpha-Hydroxyethyl)thiamine diphosphate + 2-Oxobutanoate => (S)-2-Aceto-2-hydroxybutanoate + H+ + Thiamine diphosphate in the cytosol. 2-aceto-2-hydroxybutanoate synthase, encoded by k141_21_42 and k141_32_58.
- 2-(alpha-Hydroxyethyl)thiamine diphosphate <=> Acetaldehyde + Thiamine diphosphate in the cytosol. PDC, no gene assigned.
- 2-(alpha-Hydroxyethyl)thiamine diphosphate + Pyruvate => (S)-2-Acetolactate + H+ + Thiamine diphosphate in the cytosol. Acetolactate synthase, encoded by k141_21_42 and k141_32_58.
- 2 H+ + Nicotinamide adenine dinucleotide - reduced + Ammonia + Pyruvate => L-Alanine + H2O + Nicotinamide adenine dinucleotide in the cytosol. L-alanine dehydrogenase, encoded by k141_27_43.
- L-Aspartate + H2O + O2 => Hydrogen peroxide + H+ + Ammonia + Oxaloacetate in the cytosol. L-aspartate oxidase (deaminating; oxaloacetate), encoded by k141_75_70.
- 2 Hydrogen peroxide => 2 H2O + O2 in the periplasm. Catalase  periplasm, encoded by k141_32_290.
- ATP + Ammonia + UTP => ADP + CTP + H+ + Phosphate in the cytosol. CTP synthase (NH3), encoded by k141_51_66.
- N2-Formyl-N1-(5-phospho-D-ribosyl)glycinamide + 2 H+ + 5,6,7,8-Tetrahydrofolate => N1-(5-Phospho-D-ribosyl)glycinamide + H2O + 5,10-Methenyltetrahydrofolate in the cytosol. FGFT, encoded by k141_110_59 or k141_38_103.
- Flavodoxin (oxidized) - obsolete + H+ + Nicotinamide adenine dinucleotide phosphate - reduced => Flavodoxin (reduced) - obsolete + Nicotinamide adenine dinucleotide phosphate in the cytosol. Flavodoxin reductase (NADPH) (EC 1.19.1.1), encoded by k141_23_31 or k141_76_20. KEGG R11485; MetaNetX MNXR99598.
- D-Galactose <=> Alpha D galactose in the cytosol. Aldose 1 epimerase, encoded by k141_53_14.
- Alpha D galactose + ATP => ADP + Alpha-D-Galactose 1-phosphate + H+ in the cytosol. Galactokinase, encoded by k141_53_12.
- ATP + L-Glutamate + Ammonia => ADP + L-Glutamine + Phosphate in the cytosol. Glutamine synthetase, encoded by k141_35_446 or k141_51_7.
- ATP + L-Glutamate + TRNA (Glu) => AMP + L-Glutamyl-tRNA(Glu) + Diphosphate in the cytosol. Glutamyl tRNA synthetase, encoded by k141_44_15.
- L-Histidinol + Nicotinamide adenine dinucleotide => 2 H+ + L-Histidinal + Nicotinamide adenine dinucleotide - reduced in the cytosol. Histidinol dehydrogenase, encoded by k141_93_63.
- H2O + L-Histidinal + Nicotinamide adenine dinucleotide => H+ + L-Histidine + Nicotinamide adenine dinucleotide - reduced in the cytosol. Histidinal dehydrogenase, encoded by k141_93_63.
- H2O + 4 Porphobilinogen => 4 H+ + Hydroxymethylbilane + 4 Ammonia in the cytosol. Hydroxymethylbilane synthase, no gene assigned.
- 2-C-methyl-D-erythritol 2,4-cyclodiphosphate + 2 Reduced ferredoxin + H+ => 2 Oxidized ferredoxin + 1-hydroxy-2-methyl-2-(E)-butenyl 4-diphosphate + H2O in the cytosol. 2C-methyl-D-erythritol 2,4 cyclodiphosphate dehydratase (FRDX), encoded by k141_19_2.
- Hydrogen peroxide + H+ + Nicotinamide adenine dinucleotide - reduced => 2 H2O + Nicotinamide adenine dinucleotide in the cytosol. NADH peroxidase (EC 1.11.1.1), encoded by k141_106_7 or (k141_92_16 and k141_92_17). Rhea 18509, 18510; KEGG R00090; MetaNetX MNXR101879.
- H+ + Nicotinamide adenine dinucleotide - reduced + O2 => Hydrogen peroxide + Nicotinamide adenine dinucleotide in the cytosol. NADH oxidase (EC 1.6.3.1, 1.6.3.3), encoded by k141_106_7. Rhea 11264, 11265; KEGG R07171; MetaNetX MNXR102010.
- H+ + O-Succinylbenzoyl-CoA => 1,4-Dihydroxy-2-naphthoyl-CoA + H2O in the cytosol. Naphthoate synthase a, encoded by k141_95_22.
- 1,4-Dihydroxy-2-naphthoyl-CoA + H2O => Coenzyme A + 1,4-Dihydroxy-2-naphthoate + H+ in the cytosol. Naphthoate synthase b, no gene assigned.
- Nicotinamide adenine dinucleotide + O-Phospho-4-hydroxy-L-threonine => 2-Amino-3-oxo-4-phosphonooxybutyrate + H+ + Nicotinamide adenine dinucleotide - reduced in the cytosol. Pyrodoxine-5-phosphate synthase a, encoded by k141_71_78.
- 2-Amino-3-oxo-4-phosphonooxybutyrate + H+ => 3-Amino-2-oxopropyl phosphate + CO2 in the cytosol. Pyrodoxine-5-phosphate synthase b, no gene assigned.
- 3-Amino-2-oxopropyl phosphate + 1-deoxy-D-xylulose 5-phosphate <=> 2 H2O + H+ + Pyridoxine 5'-phosphate + Phosphate in the cytosol. Pyrodoxine-5-phosphate synthase c, encoded by k141_33_248.
- Farnesyl diphosphate + 4 Isopentenyl diphosphate => All-trans-Heptaprenyl diphosphate + 4 Diphosphate in the cytosol. Prenyl transferase, encoded by k141_45_6.
- C'-(3-Indolyl)-glycerol 3-phosphate => Glyceraldehyde 3-phosphate + Indole in the cytosol. Tryptophan synthase, encoded by k141_76_3 and k141_76_9.
- Indole + L-Serine <=> H2O + L-Tryptophan in the cytosol. Tryptophan synthase, encoded by k141_76_3 and k141_76_9.
- Indolepyruvate + L-Phenylalanine <=> Phenylpyruvate + L-Tryptophan in the cytosol. Aromatic amino acid aminotransferase phenylalanine, encoded by k141_52_11.
- 4-Methyl-2-oxopentanoate + L-Phenylalanine <=> L-Leucine + Phenylpyruvate in the cytosol. Aromatic amino acid aminotransferase phenylalanine, encoded by k141_52_11.
- 4-Methyl-2-oxopentanoate + L-Tryptophan <=> Indolepyruvate + L-Leucine in the cytosol. Aromatic amino acid aminotransferase tryptophan, encoded by k141_52_11.
- (S)-3-Methyl-2-oxopentanoate + L-Tryptophan <=> L-Isoleucine + Indolepyruvate in the cytosol. Aromatic amino acid aminotransferase tryptophan, encoded by k141_52_11.
- (S)-3-Methyl-2-oxopentanoate + L-Phenylalanine <=> L-Isoleucine + Phenylpyruvate in the cytosol. Aromatic amino acid aminotransferase phenylalanine, encoded by k141_52_11.
- (S)-3-Methyl-2-oxopentanoate + L-Tyrosine <=> 3-(4-Hydroxyphenyl)pyruvate + L-Isoleucine in the cytosol. Aromatic amino acid aminotransferase tyrosine, encoded by k141_52_11.
- 4-Methyl-2-oxopentanoate + L-Tyrosine <=> 3-(4-Hydroxyphenyl)pyruvate + L-Leucine in the cytosol. Aromatic amino acid aminotransferase tyrosine, encoded by k141_52_11.
- Phenylpyruvate + L-Tyrosine <=> 3-(4-Hydroxyphenyl)pyruvate + L-Phenylalanine in the cytosol. Aromatic amino acid aminotransferase tyrosine, encoded by k141_52_11.
- Indolepyruvate + L-Tyrosine <=> 3-(4-Hydroxyphenyl)pyruvate + L-Tryptophan in the cytosol. Aromatic amino acid aminotransferase tyrosine, encoded by k141_52_11.
- Glyoxylate + 2 H+ + Nicotinamide adenine dinucleotide - reduced + Ammonia => Glycine + H2O + Nicotinamide adenine dinucleotide in the cytosol. Glycine oxidoreductase (NADH), encoded by k141_27_43.
- Glycine + H2O + O2 => Glyoxylate + Hydrogen peroxide + H+ + Ammonia in the cytosol. Glycine oxidase, encoded by k141_38_159.